One subsystem of AGORA2 Bacillus cereus BAG1X1 1, a genome-scale metabolic model of Bacillus cereus BAG1X1 1, version 2.01: 23 reactions and 38 genes.

- ATP + 2-deoxy-D-ribose => 2-deoxy-D-ribose 5-phosphate(2-) + ADP + H+ in the cytosol. Deoxyribokinase (EC 2.7.1.15), encoded by ICC_RS27790 or WP_016083522.1.
- 2-deoxy-D-ribose 5-phosphate(2-) <=> Acetaldehyde + Glyceraldehyde 3-phosphate in the cytosol. 2-Deoxy-D-ribose-5-phosphate acetaldehyde-lyase (EC 4.1.2.4), encoded by ICC_RS18345.
- Glyceraldehyde 3-phosphate + Sedoheptulose 7-phosphate <=> D-Erythrose 4-phosphate + D-Fructose 6-phosphate in the cytosol. Transaldolase (EC 2.2.1.2), encoded by 1053170.3.2259_41.peg or 1053170.3.5697_41.peg.
- Sedoheptulose 1,7-bisphosphate <=> Dihydroxyacetone phosphate + D-Erythrose 4-phosphate in the cytosol. Sedoheptulose 1,7-bisphosphate D-glyceraldehyde-3-phosphate-lyase (EC 4.1.2.13), encoded by ICC_RS01190.
- D-Erythrose 4-phosphate + D-xylulose 5-phosphate(2-) <=> D-Fructose 6-phosphate + Glyceraldehyde 3-phosphate in the cytosol. Transketolase (EC 2.2.1.1), encoded by 1053170.3.1901_42.peg or 1053170.3.2257_42.peg.
- H+ + Thiamine diphosphate + D-xylulose 5-phosphate(2-) <=> alpha,beta-Dihydroxyethyl-ThDP + Glyceraldehyde 3-phosphate in the cytosol. D-xylulose-5-phosphate:thiamin diphosphate glycolaldehydetransferase, encoded by WP_016080324.1.
- alpha-D-Ribose 5-phosphate + D-xylulose 5-phosphate(2-) <=> Glyceraldehyde 3-phosphate + Sedoheptulose 7-phosphate in the cytosol. Transketolase (EC 2.2.1.1), encoded by 1053170.3.1901_42.peg or 1053170.3.2257_42.peg.
- ATP + Sedoheptulose 7-phosphate => ADP + H+ + Sedoheptulose 1,7-bisphosphate in the cytosol. ATPSedoheptulose 7-phosphate 1-phosphotransferase (EC 2.7.1.11), encoded by ICC_RS04735 or (ICC_RS00315 or ICC_RS00320 or WP_016079531.1).
- 2-Deoxy-D-ribose 1-phosphate <=> 2-deoxy-D-ribose 5-phosphate(2-) in the cytosol. 2-Deoxy-D-Ribose 1-Phosphate 1, 5-Phosphomutase Ec:5.4.2.7, encoded by (ICC_RS07210 or WP_016080381.1) or (WP_000902145.1 or ICC_RS16200).
- beta-D-glucose 6-phosphate + NADP+ <=> 6-phospho-D-glucono-1,5-lactone + H+ + NADPH in the cytosol. beta-D-Glucose-6-phosphateNADP+ 1-oxoreductase (EC 1.1.1.49), encoded by 1053170.3.2256_46.peg.
- 6-phospho-D-glucono-1,5-lactone + H2O => 6-Phospho-D-gluconate + H+ in the cytosol. 6-Phosphogluconolactonase (EC 3.1.1.31), encoded by 1053170.3.2262_32.peg.
- 6-Phospho-D-gluconate + NADP+ => CO2 + NADPH + D-ribulose 5-phosphate(2-) in the cytosol. Phosphogluconate Dehydrogenase (EC 1.1.1.351, 1.1.1.44), encoded by 1053170.3.2258_18.peg or 1053170.3.3368_18.peg.
- D-ribulose 5-phosphate(2-) <=> D-xylulose 5-phosphate(2-) in the cytosol. Ribulose 5-Phosphate 3-Epimerase (EC 5.1.3.1), encoded by (WP_000589974.1 or ICC_RS08450) or (WP_016083394.1 or WP_016082450.1 or ICC_RS26940 or ICC_RS21365).
- alpha-D-Ribose 5-phosphate <=> D-ribulose 5-phosphate(2-) in the cytosol. Ribose-5-Phosphate Isomerase (EC 5.3.1.6), encoded by 1053170.3.250_40.peg or 1053170.3.2801_39.peg.
- D-Glucose 6-phosphate + NADP+ => 6-phospho-D-glucono-1,5-lactone + H+ + NADPH in the cytosol. glucose 6-phosphate dehydrogenase, encoded by 1053170.3.2256_46.peg.
- beta D-glucose + NAD+ <=> Gluconolactone + H+ + NADH in the cytosol. beta-D-Glucose:NAD+ 1-oxoreductase (EC 1.1.1.47), encoded by 1053170.3.1572_16.peg or 1053170.3.835_16.peg.
- Gluconolactone + H2O <=> D-gluconate + H+ in the cytosol. D-Glucono-1,5-lactone lactonohydrolase (EC 3.1.1.17), encoded by ICC_RS14860.
- ATP + D-gluconate => 6-Phospho-D-gluconate + ADP + H+ in the cytosol. gluconokinase (EC 2.7.1.12), encoded by (ICC_RS16340 or ICC_RS11050) or (ICC_RS11050 or ICC_RS16340).
- beta D-glucose + NADP+ <=> Gluconolactone + H+ + NADPH in the cytosol. beta-D-Glucose:NADP+ 1-oxoreductase (EC 1.1.1.47), encoded by 1053170.3.1572_16.peg or 1053170.3.835_16.peg.
- alpha-D-Ribose 1-phosphate <=> alpha-D-Ribose 5-phosphate in the cytosol. Phosphopentomutase (EC 5.4.2.-, 5.4.2.2, 5.4.2.7), encoded by (ICC_RS07210 or WP_016080381.1) or (ICC_RS16200 or WP_000902145.1).
- ATP + alpha-D-Ribose 5-phosphate <=> AMP + H+ + 5-Phospho-alpha-D-ribose 1-diphosphate in the cytosol. Phosphoribosylpyrophosphate Synthetase (EC 2.7.6.1), encoded by WP_000107420.1 or ICC_RS00155.
- ATP + D-ribose => ADP + H+ + alpha-D-Ribose 5-phosphate in the cytosol. Ribokinase (EC 2.7.1.15), encoded by ICC_RS27790 or WP_016083522.1.
- ATP + D-ribulose => ADP + H+ + D-ribulose 5-phosphate(2-) in the cytosol. D-Ribulokinase (EC 2.7.1.47), encoded by ICC_RS29010 or WP_016083677.1.

Genes: ICC_RS27790, WP_016083522.1, ICC_RS18345, ICC_RS01190, ICC_RS14860, 1053170.3.2256_46.peg, 1053170.3.2258_18.peg, 1053170.3.3368_18.peg, ICC_RS16340, ICC_RS11050, 1053170.3.1572_16.peg, 1053170.3.835_16.peg, ICC_RS04735, ICC_RS00315, ICC_RS00320, WP_016079531.1, 1053170.3.2262_32.peg, ICC_RS07210, WP_016080381.1, ICC_RS16200, WP_000902145.1, WP_000107420.1, ICC_RS00155, ICC_RS29010, WP_016083677.1, WP_000589974.1, ICC_RS08450, WP_016083394.1, WP_016082450.1, ICC_RS26940, ICC_RS21365, 1053170.3.250_40.peg, 1053170.3.2801_39.peg, 1053170.3.2259_41.peg, 1053170.3.5697_41.peg, WP_016080324.1, 1053170.3.1901_42.peg, 1053170.3.2257_42.peg

Subsystem: Pentose phosphate pathway